Valine, leucine and isoleucine biosynthesis in an organism or community that the file does not name
Subsystem of Draft_meliloti_refined_model (diCenzo-GC/Tn-Core), a genome-scale metabolic model of an organism or community that the file does not name. It holds 13 reactions and 9 genes.
The model file names no subsystems; reactions are grouped by the subsystem or pathway that their identifiers have in BiGG, VMH, KEGG or MetaCyc, so a group may be only a fragment of its pathway.

reaction | equation | compartment | EC | gene rule | PMID
rxn03436_c0: (S)-2-Aceto-2-hydroxybutanoate:NADP+ oxidoreductase (isomerizing) | 2-Aceto-2-hydroxybutanoate <=> (R)-3-Hydroxy-3-methyl-2-oxopentanoate | cytosol | 1.1.1.86, 5.4.99.3 | smc04346 or smc04346 | -
rxn03435_c0: 2 3 Dihydroxy 3 methylpentanoate NADP plus oxidoreductase isomerizing | NADP + 2,3-Dihydroxy-3-methylvalerate <=> H+ + NADPH + (R)-3-Hydroxy-3-methyl-2-oxopentanoate | cytosol | 1.1.1.86 | smc04346 or smc04346 | -
rxn00904_c0: L-Valine:pyruvate aminotransferase | Pyruvate + L-Valine <=> 3-Methyl-2-oxobutanoate + L-Alanine | cytosol | 2.6.1.66 | smc01340 | -
rxn00902_c0: acetyl CoA 3 methyl 2 oxobutanoate C acetyltransferase thioester hydrolysing carboxymethyl forming | H2O + Acetyl-CoA + 3-Methyl-2-oxobutanoate => H+ + CoA + 2-Isopropylmalate | cytosol | 2.3.3.13, 4.1.3.12 | smc02717 | -
rxn02789_c0: 2-Isopropylmalate hydro-lyase | 2-Isopropylmalate <=> H2O + 2-Isopropylmaleate | cytosol | 4.2.1.33 | smc03795 or smc03823 or (smc03795 and smc03823) | -
rxn02811_c0: 3-Isopropylmalate hydro-lyase | 3-Isopropylmalate <=> H2O + 2-Isopropylmaleate | cytosol | 4.2.1.33 | smc03795 or smc03823 or (smc03823 and smc03795) | -
rxn03062_c0: 3-Isopropylmalate:NAD+ oxidoreductase | NAD + 3-Isopropylmalate <=> H+ + NADH + 2-isopropyl-3-oxosuccinate | cytosol | 1.1.1.85 | smc04405 or smc04405 | -
rxn01208_c0: 2-Oxo-4-methyl-3-carboxypentanoate decarboxylation | H+ + 2-isopropyl-3-oxosuccinate => CO2 + 4MOP | cytosol | - | smc04405 | -
rxn03437_c0: 2 3 Dihydroxy 3 methylpentanoate hydro lyase | 2,3-Dihydroxy-3-methylvalerate => H2O + 3MOP | cytosol | 4.2.1.9 | smc04045 | -
rxn00735_c0: 2R 3S 3 methylmalate NAD plus oxidoreductase | CO2 + NADH + 2-Oxobutyrate <=> NAD + D-erythro-3-Methylmalate | cytosol | 1.1.1.85 | smc04405 | -
rxn02751_c0: rxn02751 | H2O + Citraconate <=> D-erythro-3-Methylmalate | cytosol | - | smb20510 or sma0064 | -
rxn02749_c0: 2 Methylmalate hydro lyase | D-Citramalate <=> H2O + Citraconate | cytosol | 4.2.1.35 | sma0064 or smb20510 | -
rxn03068_c0: 2 3 Dihydroxy 3 methylbutanoate NADP plus oxidoreductase isomerizing | NADP + 2,3-Dihydroxy-isovalerate <=> H+ + NADPH + 2-Oxo-3-hydroxyisovalerate | cytosol | 1.1.1.86 | smc04346 or smc04346 | -